C_beijerinckii_791 (DriesClose/Validation-PaRMMoSaHN): UDP-N-acetylmuramoyl-pentapeptide biosynthesis III (meso-diaminopimelate containing)
Organism: an organism or community that the file does not name
8 reactions and 8 genes.

- Phosphoenolpyruvate + UDP-N-acetylglucosamine -> Phosphate + UDP-N-acetylglucosamine enolpyruvate in the cytosol. Phosphoenolpyruvate:UDP-N-acetyl-D-glucosamine 1-carboxyvinyl-transferase (EC 2.5.1.7), encoded by HFBJIN_02390 or HFBJIN_26170.
- H+ + NADH + UDP-N-acetylglucosamine enolpyruvate -> NAD + UDP-MurNAc in the cytosol. UDP-N-acetylmuramate:NADP+ oxidoreductase (EC 1.3.1.98, 1.1.1.158), encoded by HFBJIN_24705.
- ATP + L-Alanine + UDP-MurNAc -> Phosphate + H+ + ADP + UDP-N-acetylmuramoyl-L-alanine in the cytosol. UDP-N-acetylmuramate:L-alanine ligase (ADP-forming) (EC 6.3.2.8), encoded by HFBJIN_00440.
- H+ + NADPH + UDP-N-acetylglucosamine enolpyruvate -> NADP + UDP-MurNAc in the cytosol. UDP-N-acetylmuramate:NADP+ oxidoreductase (EC 1.3.1.98, 1.1.1.158), encoded by HFBJIN_24705.
- ATP + 2 D-Alanine -> Phosphate + H+ + ADP + Ala-Ala in the cytosol. D-AlanineD-Alanine ligase (ADP-forming) (EC 6.3.2.4), encoded by HFBJIN_03170.
- ATP + Ala-Ala + UDP-N-acetylmuramoyl-L-alanyl-D-glutamyl-L-lysine -> Phosphate + H+ + ADP + UDP-N-acetylmuramoyl-L-alanyl-D-glutamyl-L-lysyl-D-alanyl-D-alanine in the cytosol. UDP-N-acetylmuramoyl-L-alanyl-D-glutamyl-L-lysine:alanyl-D-alanine ligase (ADP-forming) (EC 6.3.2.10), encoded by HFBJIN_08555.
- ATP + Ala-Ala + UDP-N-acetylmuramoyl-L-alanyl-D-gamma-glutamyl-meso-2-6-diaminopimelate -> Phosphate + H+ + ADP + UDP-N-acetylmuramoyl-L-alanyl-D-glutamyl-6-carboxy-L-lysyl-D-alanyl- D-alanine in the cytosol. UDP-N-acetylmuramoyl-L-alanyl-D-glutamyl-meso-2,6-diaminoheptanedioate:D-alanyl-D-alanine ligase(ADP-forming) (EC 6.3.2.10), encoded by HFBJIN_08555.
- ATP + meso-2,6-Diaminopimelate + UDP-N-acetylmuramoyl-L-alanyl-D-glutamate -> Phosphate + H+ + ADP + UDP-N-acetylmuramoyl-L-alanyl-D-gamma-glutamyl-meso-2-6-diaminopimelate in the cytosol. UDP-N-acetylmuramoyl-L-alanyl-D-glutamate:(L)-meso-2,6-diaminoheptanedioate gamma-ligase (ADP-forming) (EC 6.3.2.13), encoded by HFBJIN_07295 or HFBJIN_08550.

Genes: HFBJIN_02390, HFBJIN_26170, HFBJIN_03170, HFBJIN_07295, HFBJIN_08550, HFBJIN_24705, HFBJIN_00440, HFBJIN_08555